Metabolic pathways - Alistipes sp. dk3624 (part 6 of 6)
KEGG pathway ald01100
Organism: Alistipes sp. dk3624 (Prokaryotes > Bacteria > Bacteroidota > Alistipes)
Derived from the reference map by orthology, which does not show that the pathway is active here.

Further reactions:
  D-Tagatose 6-phosphate <=> D-Tagatose 1,6-bisphosphate. D-Tagatose 6-phosphate + ATP <=> D-Tagatose 1,6-bisphosphate + ADP (R03236, EC 2.7.1.11). Catalysed by 6-phosphofructokinase 1: pfkA; ATP-dependent phosphofructokinase / diphosphate-dependent phosphofructokinase: GFH31_01850.
  D-Tagatose 6-phosphate <=> D-Tagatose 1,6-bisphosphate. CTP + D-Tagatose 6-phosphate <=> CDP + D-Tagatose 1,6-bisphosphate (R03237, EC 2.7.1.11). Catalysed by 6-phosphofructokinase 1: pfkA.
  D-Tagatose 6-phosphate <=> D-Tagatose 1,6-bisphosphate. UTP + D-Tagatose 6-phosphate <=> UDP + D-Tagatose 1,6-bisphosphate (R03238, EC 2.7.1.11). Catalysed by 6-phosphofructokinase 1: pfkA.
  D-Tagatose 6-phosphate <=> D-Tagatose 1,6-bisphosphate. ITP + D-Tagatose 6-phosphate <=> IDP + D-Tagatose 1,6-bisphosphate (R03239, EC 2.7.1.11). Catalysed by 6-phosphofructokinase 1: pfkA.
  myo-Inositol 4-phosphate <=> myo-Inositol. myo-Inositol 4-phosphate + H2O <=> myo-Inositol + Orthophosphate (R01186, EC 3.1.3.25). Catalysed by myo-inositol-1(or 4)-monophosphatase: GFH31_02115.
  4-Aminobutyraldehyde <=> 4-Aminobutanoate. 4-Aminobutyraldehyde + NADP+ + H2O <=> 4-Aminobutanoate + NADPH + H+ (R01986, EC 1.2.1.3). Catalysed by aldehyde dehydrogenase (NAD+): GFH31_04605.
  4-Aminobutyraldehyde <=> 4-Aminobutanoate. 4-Aminobutyraldehyde + NAD+ + H2O <=> 4-Aminobutanoate + NADH + H+ (R02549, EC 1.2.1.3). Catalysed by aldehyde dehydrogenase (NAD+): GFH31_04605.
  Putrescine <=> N-Acetylputrescine. Acetyl-CoA + Putrescine <=> CoA + N-Acetylputrescine (R01154, EC 2.3.1.57). Catalysed by diamine N-acetyltransferase: GFH31_07465.
  Creatinine <=> Creatine. Creatinine + H2O <=> Creatine (R01884, EC 3.5.2.10). Catalysed by creatinine amidohydrolase: GFH31_08635.
  3'-Phosphoadenylyl sulfate <=> Adenylyl sulfate. 3'-Phosphoadenylyl sulfate + H2O <=> Adenylyl sulfate + Orthophosphate (R00508, EC 3.1.3.7). Catalysed by 3'(2'), 5'-bisphosphate nucleotidase: cysQ (GFH31_04130); bifunctional oligoribonuclease and PAP phosphatase NrnA: GFH31_06420.
  D-Galactose <=> D-Tagatose (R13545, EC 5.3.1.4). Catalysed by L-arabinose isomerase: GFH31_11545.
  Lactose <=> alpha-D-Glucose + D-Galactose. Lactose + H2O <=> alpha-D-Glucose + D-Galactose (R01678, EC 3.2.1.23). Catalysed by beta-galactosidase: GFH31_06065, GFH31_07115, GFH31_07480, GFH31_11205.
  Raffinose <=> Sucrose. Raffinose + H2O <=> D-Galactose + Sucrose (R01103, EC 3.2.1.22). Catalysed by alpha-galactosidase: GFH31_05310, GFH31_05315, GFH31_07755, GFH31_10330.
  Melibiose <=> D-Glucose. Melibiose + H2O <=> D-Galactose + D-Glucose (R01101, EC 3.2.1.22). Catalysed by alpha-galactosidase: GFH31_05310, GFH31_05315, GFH31_07755, GFH31_10330.
  D-Gal alpha 1->6D-Gal alpha 1->6D-Glucose <=> D-Galactose. D-Gal alpha 1->6D-Gal alpha 1->6D-Glucose + H2O <=> D-Galactose + Melibiose (R05549, EC 3.2.1.22). Catalysed by alpha-galactosidase: GFH31_05310, GFH31_05315, GFH31_07755, GFH31_10330.
  Raffinose <=> Stachyose. Stachyose + H2O <=> Raffinose + D-Galactose (R03634, EC 3.2.1.22). Catalysed by alpha-galactosidase: GFH31_05310, GFH31_05315, GFH31_07755, GFH31_10330.
  sn-Glycerol 3-phosphate <=> Glycerone phosphate. sn-Glycerol 3-phosphate + NAD+ <=> Glycerone phosphate + NADH + H+ (R00842, EC 1.1.1.94). Catalysed by glycerol-3-phosphate dehydrogenase (NAD(P)+): GFH31_07160.
  sn-Glycerol 3-phosphate <=> Glycerone phosphate. sn-Glycerol 3-phosphate + NADP+ <=> Glycerone phosphate + NADPH + H+ (R00844, EC 1.1.1.94). Catalysed by glycerol-3-phosphate dehydrogenase (NAD(P)+): GFH31_07160.
  sn-Glycerol 3-phosphate <=> 1-Acyl-sn-glycerol 3-phosphate. Acyl phosphate + sn-Glycerol 3-phosphate <=> 1-Acyl-sn-glycerol 3-phosphate + Orthophosphate (R12241, EC 2.3.1.275). Catalysed by acyl phosphate:glycerol-3-phosphate acyltransferase: plsY (GFH31_03925).
  1-Organyl-2-lyso-sn-glycero-3-phosphocholine <=> 1-Radyl-2-acyl-sn-glycero-3-phosphocholine. 1-Radyl-2-acyl-sn-glycero-3-phosphocholine + H2O <=> 1-Organyl-2-lyso-sn-glycero-3-phosphocholine + Carboxylate (R07387, EC 3.1.1.4). Catalysed by phospholipase A1/A2: GFH31_06205.
  1,2-Diacyl-sn-glycerol <=> Phosphatidate. ATP + 1,2-Diacyl-sn-glycerol <=> ADP + Phosphatidate (R02240, EC 2.7.1.107). Catalysed by diacylglycerol kinase (ATP): GFH31_06505.
  N-Acetyl-D-glucosamine 6-phosphate <=> N-Acetylmuramic acid 6-phosphate. (R)-Lactate + N-Acetyl-D-glucosamine 6-phosphate <=> N-Acetylmuramic acid 6-phosphate + H2O (R08555, EC 4.2.1.126). Catalysed by N-acetylmuramic acid 6-phosphate etherase: murQ (GFH31_05980).
  Ethylene glycol <=> Glycolaldehyde. Ethylene glycol + NAD+ <=> Glycolaldehyde + NADH + H+ (R01781, EC 1.1.1.77). Catalysed by lactaldehyde reductase: fucO (GFH31_04160).
  Lactosylceramide <=> Globotriaosylceramide. H2O + Globotriaosylceramide <=> D-Galactose + Lactosylceramide (R05961, EC 3.2.1.22). Catalysed by alpha-galactosidase: GFH31_05310, GFH31_05315, GFH31_07755, GFH31_10330.
  Globotriaosylceramide <=> Globoside. H2O + Globoside <=> N-Acetyl-D-galactosamine + Globotriaosylceramide (R05963, EC 3.2.1.52). Catalysed by hexosaminidase: GFH31_04035, GFH31_08735, GFH31_11070, GFH31_12440.
  GM3 <=> GM2. GM2 + H2O <=> GM3 + N-Acetyl-D-galactosamine (R06004, EC 3.2.1.52). Catalysed by hexosaminidase: GFH31_04035, GFH31_08735, GFH31_11070, GFH31_12440.
  5-Dehydro-4-deoxy-D-glucuronate <=> (4S)-4,6-Dihydroxy-2,5-dioxohexanoate (R04383, EC 5.3.1.17). Catalysed by 4-deoxy-L-threo-5-hexosulose-uronate ketol-isomerase: kduI (GFH31_01450).
  4-Deoxy-L-threo-hex-4-enopyranuronate <=> 5-Dehydro-4-deoxy-D-glucuronate (R13196, EC 4.2.99.25). Catalysed by unsaturated pyranuronate lyase: GFH31_00275.
  Cardiolipin <=> Phosphatidylglycerol. 2 Phosphatidylglycerol <=> Cardiolipin + Glycerol (R07390, EC 2.7.8.-). Catalysed by cardiolipin synthase A/B: cls (GFH31_05490).
  D-Glucose 6-phosphate <=> D-Glucose. ATP + D-Glucose <=> ADP + D-Glucose 6-phosphate (R00299, EC 2.7.1.2). Catalysed by glucokinase: GFH31_05330, GFH31_09680.
  D-Glucose 6-phosphate <=> D-Fructose 6-phosphate (R00771, EC 5.3.1.9). Catalysed by glucose-6-phosphate isomerase: GFH31_07155.
  Lactosylceramide <=> Glucosylceramide. Lactosylceramide + H2O <=> Glucosylceramide + D-Galactose (R03355, EC 3.2.1.23). Catalysed by beta-galactosidase: GFH31_06065, GFH31_07115, GFH31_07480, GFH31_11205.
  Lactosylceramide sulfate <=> Gangliotriaosylceramide-II3 sulfate. Gangliotriaosylceramide-II3 sulfate + H2O <=> Lactosylceramide sulfate + N-Acetyl-D-galactosamine (R12963, EC 3.2.1.52). Catalysed by hexosaminidase: GFH31_04035, GFH31_08735, GFH31_11070, GFH31_12440.
  Cys-Gly <=> Glycine + L-Cysteine. Cys-Gly + H2O <=> L-Cysteine + Glycine (R00899, EC 3.4.13.-). Catalysed by dipeptidase D: pepD (GFH31_05465), pepD (GFH31_05545).
  R-S-Cysteinylglycine <=> S-Substituted L-cysteine. R-S-Cysteinylglycine + H2O <=> S-Substituted L-cysteine + Glycine (R04951, EC 3.4.13.-). Catalysed by dipeptidase D: pepD.
  L-Fuculose 1-phosphate <=> Glycerone phosphate. L-Fuculose 1-phosphate <=> Glycerone phosphate + (S)-Lactaldehyde (R02262, EC 4.1.2.17). Catalysed by L-fuculose-phosphate aldolase: GFH31_11485.
  Nitroalkane <=> Nitrite. Ethylnitronate + Oxygen + Reduced FMN <=> Acetaldehyde + Nitrite + FMN + H2O (R00025, EC 1.13.12.16). Catalysed by nitronate monooxygenase: GFH31_04800, GFH31_06300.
  Peptide <=> L-Proline. Peptide + H2O <=> L-Proline + Peptide (R00135, EC 3.4.11.5). Catalysed by proline iminopeptidase: GFH31_01190.
  4-Hydroxy-2-oxoglutarate <=> Glyoxylate. 4-Hydroxy-2-oxoglutarate <=> Pyruvate + Glyoxylate (R00470, EC 4.1.3.42). Catalysed by 2-dehydro-3-deoxyphosphogluconate aldolase / (4S)-4-hydroxy-2-oxoglutarate aldolase: GFH31_05750.
  L-Asparagine <=> L-Aspartate. ATP + L-Aspartate + Ammonia <=> AMP + Diphosphate + L-Asparagine (R00483, EC 6.3.1.1). Catalysed by aspartate--ammonia ligase: GFH31_01780, GFH31_07655.
  L-Asparagine <=> L-Aspartate. ATP + L-Aspartate + L-Glutamine + H2O <=> AMP + Diphosphate + L-Asparagine + L-Glutamate (R00578, EC 6.3.5.4). Catalysed by asparagine synthase (glutamine-hydrolysing): GFH31_02160.
  ITP <=> IMP. ITP + H2O <=> IMP + Diphosphate (R00720, EC 3.6.1.66). Catalysed by XTP/dITP diphosphohydrolase: rdgB.
  Dolichyl phosphate D-mannose <=> GDP-mannose + Dolichyl phosphate. GDP-mannose + Dolichyl phosphate <=> GDP + Dolichyl phosphate D-mannose (R01009, EC 2.4.1.83). Catalysed by dolichol-phosphate mannosyltransferase: GFH31_10990.
  D-Ribose <=> D-Ribose 5-phosphate. ATP + D-Ribose <=> ADP + D-Ribose 5-phosphate (R01051, EC 2.7.1.15). Catalysed by ribokinase: rbsK (GFH31_02485).
  Butanoylphosphate <=> Butanoyl-CoA. Butanoyl-CoA + Orthophosphate <=> CoA + Butanoylphosphate (R01174, EC 2.3.1.19). Catalysed by phosphate butyryltransferase: GFH31_00735.
  O-Acetyl-L-homoserine <=> L-Homocysteine. O-Acetyl-L-homoserine + Hydrogen sulfide <=> L-Homocysteine + Acetate (R01287, EC 2.5.1.49). Catalysed by O-acetylhomoserine (thiol)-lyase: GFH31_04210, GFH31_05955.
  2-Oxosuccinamate <=> Oxaloacetate. 2-Oxosuccinamate + H2O <=> Oxaloacetate + Ammonia (R00348, EC 3.5.1.3). Catalysed by omega-amidase: GFH31_00110.
  Acyl-[acyl-carrier protein] <=> trans-2,3-Dehydroacyl-[acyl-carrier protein]. Acyl-[acyl-carrier protein] + NADP+ <=> trans-2,3-Dehydroacyl-[acyl-carrier protein] + NADPH + H+ (R01404, EC 1.3.1.10). Catalysed by enoyl-[acyl-carrier protein] reductase I: GFH31_10455.
  1,4-beta-D-Xylan <=> D-Xylose. D-Xylose + 1,4-beta-D-Xylan <=> 1,4-beta-D-Xylan + H2O (R01433, EC 3.2.1.37). Catalysed by xylan 1,4-beta-xylosidase: GFH31_02810, GFH31_10465.
  D-Xylose <=> D-Xylulose (R01432, EC 5.3.1.5). Catalysed by xylose isomerase: xylA, GFH31_02770.
  Cob(I)alamin <=> Cobamide coenzyme. ATP + Cob(I)alamin <=> Triphosphate + Cobamide coenzyme (R01492, EC 2.5.1.17). Catalysed by cob(I)alamin adenosyltransferase: GFH31_01320; cob(I)alamin adenosyltransferase: cobO.
  Deoxycytidine <=> dCMP. dCMP + H2O <=> Deoxycytidine + Orthophosphate (R01664, EC 3.1.3.5). Catalysed by 5'/3'-nucleotidase: surE.
  Deoxycytidine <=> dCMP. ATP + Deoxycytidine <=> ADP + dCMP (R01666, EC 2.7.1.74). Catalysed by deoxyadenosine/deoxycytidine kinase: GFH31_07645.
  Butanoylphosphate <=> Butanoic acid. ATP + Butanoic acid <=> ADP + Butanoylphosphate (R01688, EC 2.7.2.7). Catalysed by butyrate kinase: buk (GFH31_00740).
  (R)-S-Lactoylglutathione <=> (R)-Lactate. (R)-S-Lactoylglutathione + H2O <=> Glutathione + (R)-Lactate (R01736, EC 3.1.2.6). Catalysed by hydroxyacylglutathione hydrolase: GFH31_11605.
  O-Acetyl-L-homoserine <=> L-Homoserine. Acetyl-CoA + L-Homoserine <=> CoA + O-Acetyl-L-homoserine (R01776, EC 2.3.1.31). Catalysed by homoserine O-acetyltransferase/O-succinyltransferase: metX.
  O-Acetyl-L-homoserine <=> L-Homocysteine. O-Acetyl-L-homoserine + Thiosulfate + Thioredoxin + H+ <=> L-Homocysteine + Sulfite + Thioredoxin disulfide + Acetate (R02026). Catalysed by O-acetylhomoserine (thiol)-lyase: GFH31_04210, GFH31_05955.
  Imidazole-4-acetaldehyde <=> Imidazole-4-acetate. Imidazole-4-acetaldehyde + NAD+ + H2O <=> Imidazole-4-acetate + NADH + H+ (R04065, EC 1.2.1.3). Catalysed by aldehyde dehydrogenase (NAD+): GFH31_04605.
  Propane-1,2-diol <=> (S)-Lactaldehyde. Propane-1,2-diol + NAD+ <=> (S)-Lactaldehyde + NADH + H+ (R02257, EC 1.1.1.77). Catalysed by lactaldehyde reductase: fucO.
  Arachidonate <=> Phosphatidylcholine. Phosphatidylcholine + H2O <=> 1-Acyl-sn-glycero-3-phosphocholine + Arachidonate (R01317, EC 3.1.1.4). Catalysed by phospholipase A1/A2: GFH31_06205.
  Nicotinamide-beta-riboside <=> Nicotinamide. Nicotinamide-beta-riboside + Orthophosphate <=> Nicotinamide + alpha-D-Ribose 1-phosphate (R02294, EC 2.4.2.1). Catalysed by purine-nucleoside phosphorylase: GFH31_07835.
  Nicotinamide-beta-riboside <=> Nicotinamide D-ribonucleotide. Nicotinamide D-ribonucleotide + H2O <=> Nicotinamide-beta-riboside + Orthophosphate (R02323, EC 3.1.3.5). Catalysed by 5'/3'-nucleotidase: surE.
  Nicotinamide D-ribonucleotide <=> NAD+. ATP + Nicotinamide D-ribonucleotide <=> Diphosphate + NAD+ (R00137, EC 2.7.7.18). Catalysed by nicotinate-nucleotide adenylyltransferase: nadD.
  L-Rhamnose <=> L-Rhamnulose (R02437, EC 5.3.1.14). Catalysed by L-rhamnose isomerase: GFH31_11090.
  L-Rhamnulose <=> L-Rhamnulose 1-phosphate. ATP + L-Rhamnulose <=> ADP + L-Rhamnulose 1-phosphate (R03014, EC 2.7.1.5). Catalysed by rhamnulokinase: GFH31_11095.
  L-Rhamnulose 1-phosphate <=> Glycerone phosphate. L-Rhamnulose 1-phosphate <=> Glycerone phosphate + (S)-Lactaldehyde (R02263, EC 4.1.2.19). Catalysed by rhamnulose-1-phosphate aldolase: rhaD.
  Deoxycytidine <=> Deoxyuridine. Deoxycytidine + H2O <=> Deoxyuridine + Ammonia (R02485, EC 3.5.4.5). Catalysed by cytidine deaminase: GFH31_11585.
  Deoxyuridine <=> dUMP. dUMP + H2O <=> Deoxyuridine + Orthophosphate (R02102, EC 3.1.3.5). Catalysed by 5'/3'-nucleotidase: surE.
  Deoxyuridine <=> Uracil. Deoxyuridine + Orthophosphate <=> Uracil + 2-Deoxy-D-ribose 1-phosphate (R02484, EC 2.4.2.3, 2.4.2.1). Catalysed by uridine phosphorylase: GFH31_10880; purine-nucleoside phosphorylase: GFH31_07835.
  (R)-S-Lactoylglutathione <=> Methylglyoxal. (R)-S-Lactoylglutathione <=> Glutathione + Methylglyoxal (R02530, EC 4.4.1.5). Catalysed by lactoylglutathione lyase: GFH31_02270.
  beta-D-Fructose 6-phosphate <=> alpha-D-Glucose 6-phosphate. alpha-D-Glucose 6-phosphate <=> beta-D-Fructose 6-phosphate (R02740, EC 5.3.1.9). Catalysed by glucose-6-phosphate isomerase: GFH31_07155.
  2-Deoxy-D-ribose 5-phosphate <=> D-Glyceraldehyde 3-phosphate. 2-Deoxy-D-ribose 5-phosphate <=> D-Glyceraldehyde 3-phosphate + Acetaldehyde (R01066, EC 4.1.2.4). Catalysed by deoxyribose-phosphate aldolase: deoC (GFH31_07905).
  2-Deoxy-D-ribose 5-phosphate <=> Deoxyribose. 2-Deoxy-D-ribose 5-phosphate + ADP <=> Deoxyribose + ATP (R02750, EC 2.7.1.15). Catalysed by ribokinase: rbsK.
  3-Oxoacyl-[acyl-carrier protein] <=> (3R)-3-Hydroxyacyl-[acyl-carrier protein]. (3R)-3-Hydroxyacyl-[acyl-carrier protein] + NADP+ <=> 3-Oxoacyl-[acyl-carrier protein] + NADPH + H+ (R02767, EC 1.1.1.100). Catalysed by 3-oxoacyl-[acyl-carrier protein] reductase: fabG.
  (3R)-3-Hydroxyacyl-[acyl-carrier protein] <=> trans-2,3-Dehydroacyl-[acyl-carrier protein]. (3R)-3-Hydroxyacyl-[acyl-carrier protein] <=> trans-2,3-Dehydroacyl-[acyl-carrier protein] + H2O (R10208, EC 4.2.1.59). Catalysed by UDP-3-O-[3-hydroxymyristoyl] N-acetylglucosamine deacetylase / 3-hydroxyacyl-[acyl-carrier-protein] dehydratase: GFH31_10445.
  UDP-N-acetylmuramoyl-L-alanine <=> UDP-N-acetylmuramoyl-L-alanyl-D-glutamate. ATP + UDP-N-acetylmuramoyl-L-alanine + D-Glutamate <=> ADP + Orthophosphate + UDP-N-acetylmuramoyl-L-alanyl-D-glutamate (R02783, EC 6.3.2.9). Catalysed by UDP-N-acetylmuramoylalanine--D-glutamate ligase: murD (GFH31_08440).
  UDP-N-acetylmuramoyl-L-alanyl-gamma-D-glutamyl-L-lysine <=> UDPMurNAc(oyl-L-Ala-D-gamma-Glu-L-Lys-D-Ala-D-Ala). ATP + UDP-N-acetylmuramoyl-L-alanyl-gamma-D-glutamyl-L-lysine + D-Alanyl-D-alanine <=> ADP + Orthophosphate + UDPMurNAc(oyl-L-Ala-D-gamma-Glu-L-Lys-D-Ala-D-Ala) (R04573, EC 6.3.2.10). Catalysed by Alr-MurF fusion protein: alr; UDP-N-acetylmuramoyl-tripeptide--D-alanyl-D-alanine ligase: murF.
  UDPMurNAc(oyl-L-Ala-D-gamma-Glu-L-Lys-D-Ala-D-Ala) <=> MurAc(oyl-L-Ala-D-gamma-Glu-L-Lys-D-Ala-D-Ala)-diphospho-undecaprenol. UDPMurNAc(oyl-L-Ala-D-gamma-Glu-L-Lys-D-Ala-D-Ala) + di-trans,poly-cis-Undecaprenyl phosphate <=> UMP + MurAc(oyl-L-Ala-D-gamma-Glu-L-Lys-D-Ala-D-Ala)-diphospho-undecaprenol (R05629, EC 2.7.8.13). Catalysed by phospho-N-acetylmuramoyl-pentapeptide-transferase: GFH31_08435.
  MurAc(oyl-L-Ala-D-gamma-Glu-L-Lys-D-Ala-D-Ala)-diphospho-undecaprenol <=> Undecaprenyl-diphospho-N-acetylmuramoyl-(N-acetylglucosamine)-L-alanyl-gamma-D-glutamyl-L-lysyl-D-alanyl-D-alanine. MurAc(oyl-L-Ala-D-gamma-Glu-L-Lys-D-Ala-D-Ala)-diphospho-undecaprenol + UDP-N-acetyl-alpha-D-glucosamine <=> Undecaprenyl-diphospho-N-acetylmuramoyl-(N-acetylglucosamine)-L-alanyl-gamma-D-glutamyl-L-lysyl-D-alanyl-D-alanine + UDP (R05662, EC 2.4.1.227). Catalysed by UDP-N-acetylglucosamine--N-acetylmuramyl-(pentapeptide) pyrophosphoryl-undecaprenol N-acetylglucosamine transferase: murG.
  XTP <=> Xanthosine 5'-phosphate. XTP + H2O <=> Xanthosine 5'-phosphate + Diphosphate (R02720, EC 3.6.1.66). Catalysed by XTP/dITP diphosphohydrolase: rdgB.
  Pantetheine <=> Pantetheine 4'-phosphate. ATP + Pantetheine <=> ADP + Pantetheine 4'-phosphate (R02971, EC 2.7.1.33). Catalysed by type III pantothenate kinase: GFH31_08610.
  UDP-N-acetylmuramoyl-L-alanine <=> UDP-N-acetylmuramate. ATP + UDP-N-acetylmuramate + L-Alanine <=> ADP + Orthophosphate + UDP-N-acetylmuramoyl-L-alanine (R03193, EC 6.3.2.8). Catalysed by UDP-N-acetylmuramate--alanine ligase: GFH31_08455.
  4-Trimethylammoniobutanal <=> 4-Trimethylammoniobutanoate. 4-Trimethylammoniobutanal + NAD+ + H2O <=> 4-Trimethylammoniobutanoate + NADH + H+ (R03283, EC 1.2.1.3). Catalysed by aldehyde dehydrogenase (NAD+): GFH31_04605.
  2-Carboxy-2,5-dihydro-5-oxofuran-2-acetate <=> 2-Oxo-2,3-dihydrofuran-5-acetate. 2-Carboxy-2,5-dihydro-5-oxofuran-2-acetate <=> 2-Oxo-2,3-dihydrofuran-5-acetate + CO2 (R03470, EC 4.1.1.44). Catalysed by 4-carboxymuconolactone decarboxylase: GFH31_00185, GFH31_04675.
  3'-AMP <=> Adenosine. 3'-AMP + H2O <=> Adenosine + Orthophosphate (R01562, EC 3.1.3.6). Catalysed by 5'/3'-nucleotidase: surE.
  3'-UMP <=> Uridine. 3'-UMP + H2O <=> Uridine + Orthophosphate (R01877, EC 3.1.3.6). Catalysed by 5'/3'-nucleotidase: surE.
  Carbamate <=> Carbamoyl phosphate. ATP + Carbamate <=> ADP + Carbamoyl phosphate (R01395, EC 6.3.5.5). Catalysed by carbamoyl-phosphate synthase large subunit: carB; carbamoyl-phosphate synthase small subunit: carA.
  D-Allose 6-phosphate <=> D-Allulose 6-phosphate (R09030, EC 5.3.1.6). Catalysed by ribose 5-phosphate isomerase B: rpiB.
  L-Selenocysteine <=> L-Alanine + Hydrogen selenide. L-Selenocysteine + Reduced acceptor <=> Hydrogen selenide + L-Alanine + Acceptor (R03599, EC 4.4.1.16). Catalysed by cysteine desulfurase / selenocysteine lyase: sufS (GFH31_07560).
  Linoleate <=> Phosphatidylcholine. Phosphatidylcholine + H2O <=> 1-Acyl-sn-glycero-3-phosphocholine + Linoleate (R07064, EC 3.1.1.4). Catalysed by phospholipase A1/A2: GFH31_06205.
  Glutaminyl-tRNA <=> L-Glutamine. ATP + L-Glutamine + tRNA(Gln) <=> AMP + Diphosphate + Glutaminyl-tRNA (R03652, EC 6.1.1.18). Catalysed by glutaminyl-tRNA synthetase: GFH31_07805.
  3'-CMP <=> Cytidine. 3'-CMP + H2O <=> Cytidine + Orthophosphate (R02370, EC 3.1.3.6). Catalysed by 5'/3'-nucleotidase: surE.
  Globoside <=> alpha-D-Galactosyl-(1->4)-beta-D-galactosyl-(1->4)-beta-D-glucosyl-(1<->1)-ceramide. alpha-D-Galactosyl-(1->4)-beta-D-galactosyl-(1->4)-beta-D-glucosyl-(1<->1)-ceramide + N-Acetyl-D-galactosamine <=> Globoside + H2O (R04184, EC 3.2.1.52). Catalysed by hexosaminidase: GFH31_04035, GFH31_08735, GFH31_11070, GFH31_12440.
  alpha-D-Galactosyl-(1->4)-beta-D-galactosyl-(1->4)-beta-D-glucosyl-(1<->1)-ceramide <=> Lactosylceramide. alpha-D-Galactosyl-(1->4)-beta-D-galactosyl-(1->4)-beta-D-glucosyl-(1<->1)-ceramide + H2O <=> D-Galactose + Lactosylceramide (R03618, EC 3.2.1.22). Catalysed by alpha-galactosidase: GFH31_05310, GFH31_05315, GFH31_07755, GFH31_10330.
  N-Acetyl-D-galactosaminyl-(N-acetylneuraminyl)-D-galactosyl-D-glucosylceramide <=> GM3. N-Acetyl-D-galactosaminyl-(N-acetylneuraminyl)-D-galactosyl-D-glucosylceramide + H2O <=> GM3 + N-Acetyl-D-galactosamine (R04586, EC 3.2.1.52). Catalysed by hexosaminidase: GFH31_04035, GFH31_08735, GFH31_11070, GFH31_12440.
  5-Hydroxyindoleacetaldehyde <=> 5-Hydroxyindoleacetate. 5-Hydroxyindoleacetaldehyde + NAD+ + H2O <=> 5-Hydroxyindoleacetate + H+ + NADH (R04903, EC 1.2.1.3). Catalysed by aldehyde dehydrogenase (NAD+): GFH31_04605.
  L-Selenocystathionine <=> Selenohomocysteine. L-Selenocystathionine + H2O <=> Selenohomocysteine + Ammonia + Pyruvate (R04941, EC 4.4.1.13). Catalysed by cysteine-S-conjugate beta-lyase: GFH31_00160, GFH31_09135.
  Selenohomocysteine <=> L-Selenomethionine. Selenohomocysteine + 5-Methyltetrahydropteroyltri-L-glutamate <=> L-Selenomethionine + Tetrahydropteroyltri-L-glutamate (R09365, EC 2.1.1.13). Catalysed by 5-methyltetrahydrofolate--homocysteine methyltransferase: metH.
  L-Selenomethionine <=> Selenomethionyl-tRNA(Met). ATP + L-Selenomethionine + tRNA(Met) <=> AMP + Diphosphate + Selenomethionyl-tRNA(Met) (R04773, EC 6.1.1.10). Catalysed by methionyl-tRNA synthetase: metG (GFH31_08240).
  GA2 <=> Lactosylceramide. GA2 + H2O <=> Lactosylceramide + N-Acetyl-D-galactosamine (R03492, EC 3.2.1.52). Catalysed by hexosaminidase: GFH31_04035, GFH31_08735, GFH31_11070, GFH31_12440.
  Guanosine 3'-phosphate <=> Guanosine. Guanosine 3'-phosphate + H2O <=> Guanosine + Orthophosphate (R02148, EC 3.1.3.6). Catalysed by 5'/3'-nucleotidase: surE.
  trans-3-Chloroacrylic acid <=> trans-3-Chloroallyl aldehyde. trans-3-Chloroallyl aldehyde + H2O <=> trans-3-Chloroacrylic acid + 2 H+ (R05237, EC 1.2.1.3). Catalysed by aldehyde dehydrogenase (NAD+): GFH31_04605.
  cis-3-Chloroacrylic acid <=> cis-3-Chloroallyl aldehyde. cis-3-Chloroallyl aldehyde + H2O <=> cis-3-Chloroacrylic acid + 2 H+ (R05238, EC 1.2.1.3). Catalysed by aldehyde dehydrogenase (NAD+): GFH31_04605.
  Chloroacetic acid <=> Chloroacetaldehyde. Chloroacetaldehyde + NAD+ + H2O <=> Chloroacetic acid + NADH + H+ (R05286, EC 1.2.1.3). Catalysed by aldehyde dehydrogenase (NAD+): GFH31_04605.
  Sorbitol 6-phosphate <=> Sorbose 1-phosphate. Sorbitol 6-phosphate + NADP+ <=> Sorbose 1-phosphate + NADPH + H+ (R03234, EC 1.1.1.-). Catalysed by L-sorbose 1-phosphate reductase: GFH31_11490.
  1-(1-Alkenyl)-sn-glycero-3-phosphoethanolamine <=> O-1-Alk-1-enyl-2-acyl-sn-glycero-3-phosphoethanolamine. O-1-Alk-1-enyl-2-acyl-sn-glycero-3-phosphoethanolamine + H2O <=> 1-(1-Alkenyl)-sn-glycero-3-phosphoethanolamine + Carboxylate (R07379, EC 3.1.1.4). Catalysed by phospholipase A1/A2: GFH31_06205.
  (R)-Lipoate <=> Lipoyl-AMP. ATP + (R)-Lipoate <=> Diphosphate + Lipoyl-AMP (R07770, EC 6.3.1.20). Catalysed by lipoate---protein ligase: GFH31_11480.
  1D-chiro-Inositol <=> 1-Keto-D-chiro-inositol. 1D-chiro-Inositol + NAD+ <=> 1-Keto-D-chiro-inositol + NADH + H+ (R09951, EC 1.1.1.369). Catalysed by myo-inositol 2-dehydrogenase / D-chiro-inositol 1-dehydrogenase: GFH31_06015, GFH31_12505.
  Linamarin <=> Acetone cyanohydrin. Linamarin + H2O <=> Acetone cyanohydrin + beta-D-Glucose (R10040, EC 3.2.1.21). Catalysed by beta-glucosidase: GFH31_02685, bglX, GFH31_06185.
  (S)-2-Aminobutanoate <=> 2-Oxobutanoate. (S)-2-Aminobutanoate + 2-Oxoglutarate <=> 2-Oxobutanoate + L-Glutamate (R10991, EC 2.6.1.42). Catalysed by branched-chain amino acid aminotransferase: GFH31_08245, GFH31_11245.
  (R)-Lipoate <=> Enzyme N6-(lipoyl)lysine. ATP + (R)-Lipoate + [Lipoyl-carrier protein]-L-lysine <=> Protein N6-(lipoyl)lysine + AMP + Diphosphate (R11143, EC 6.3.1.20). Catalysed by lipoate---protein ligase: GFH31_11480.
  H. pylori KDO2-lipid IVA <=> Stearoyl-KDO2-lipid IVA. Octadecanoyl-[acyl-carrier protein] + H. pylori KDO2-lipid IVA <=> Stearoyl-KDO2-lipid IVA + Acyl-carrier protein (R12193, EC 2.3.1.-). Catalysed by Kdo2-lipid IVA lauroyltransferase/acyltransferase: GFH31_02120.
  Acyl-[acyl-carrier protein] <=> Acyl phosphate. Acyl-[acyl-carrier protein] + Orthophosphate <=> Acyl phosphate + Acyl-carrier protein (R12240, EC 2.3.1.274). Catalysed by phosphate acyltransferase: plsX (GFH31_03605).
  (R)-Lipoate <=> Lipoylprotein. ATP + (R)-Lipoate + Glycine cleavage system H <=> Lipoylprotein + AMP + Diphosphate (R12433, EC 6.3.1.20). Catalysed by lipoate---protein ligase: GFH31_11480.
  Dihydrolipoate <=> Dihydrolipoyl-AMP. ATP + Dihydrolipoate <=> Dihydrolipoyl-AMP + Diphosphate (R12434). Catalysed by lipoate---protein ligase: GFH31_11480.
  Daidzin <=> Daidzein. Daidzin + H2O <=> Daidzein + beta-D-Glucose (R13051, EC 3.2.1.21). Catalysed by beta-glucosidase: GFH31_02685, bglX, GFH31_06185.
  Acyl-[acyl-carrier protein] + Malonyl-[acyl-carrier protein] <=> 3-Oxoacyl-[acyl-carrier protein] + CO2 + Acyl-carrier protein (R02768, EC 2.3.1.179). Catalysed by 3-oxoacyl-[acyl-carrier-protein] synthase II: fabF.

Other genes on the map:
  atpB (GFH31_08185): F0F1 ATP synthase subunit A [K02108]
  atpF (GFH31_08175): F0F1 ATP synthase subunit B [K02109]
  atpE (GFH31_08180): ATP synthase F0 subunit C [K02110]
  GFH31_08165: F0F1 ATP synthase subunit alpha [K02111; EC 7.1.2.2, 7.2.2.1]
  GFH31_08200: F0F1 ATP synthase subunit beta [K02112; EC 7.1.2.2, 7.2.2.1]
  GFH31_08170: F0F1 ATP synthase subunit delta [K02113]
  atpC (GFH31_08195): ATP synthase F1 subunit epsilon [K02114]
  GFH31_08160: F0F1 ATP synthase subunit gamma [K02115]
  GFH31_09200: glucosamine-6-phosphate deaminase [K02564; EC 3.5.99.6]
  GFH31_09210: glucosamine-6-phosphate deaminase [K02564; EC 3.5.99.6]
  GFH31_08405: PASTA domain-containing protein [K03587; EC 3.4.16.4]
  mtgA (GFH31_05930): monofunctional biosynthetic peptidoglycan transglycosylase [K03814; EC 2.4.99.28]
  GFH31_00660: NAD(P)-binding protein [K03885; EC 1.6.5.9]
  GFH31_07855: penicillin-binding protein [K05366; EC 2.4.99.28, 3.4.16.4]
  mrdA (GFH31_07185): penicillin-binding protein 2 [K05515; EC 3.4.16.4]
  GFH31_12445: serine hydrolase [K21469; EC 3.4.16.4]

Modules complete in this genome:
  Lysine biosynthesis, DAP dehydrogenase pathway, aspartate => lysine (M00526)
  Lysine biosynthesis, DAP aminotransferase pathway, aspartate => lysine (M00527)
  Valine/isoleucine biosynthesis, pyruvate => valine / 2-oxobutanoate => isoleucine (M00019)
  Serine biosynthesis, glycerate-3P => serine (M00020)
  Cysteine biosynthesis, serine => cysteine (M00021)
  Tryptophan biosynthesis, chorismate => tryptophan (M00023)
  Tetrahydrofolate biosynthesis, GTP => THF (M00126)
  Histidine biosynthesis, PRPP => histidine (M00026)
  De novo pyrimidine biosynthesis, glutamine (+ PRPP) => UMP (M00051)
  beta-Oxidation, acyl-CoA synthesis (M00086)
  CMP-KDO biosynthesis, ribulose-5P => CMP-KDO (M00063)
  Citrate cycle, first carbon oxidation, oxaloacetate => 2-oxoglutarate (M00010)
  Glycolysis, core module involving three-carbon compounds (M00002)
  PRPP biosynthesis, ribose-5P => PRPP (M00005)
  Pentose phosphate pathway, oxidative phase, glucose-6P => ribulose-5P (M00006)
  Glycolysis (Embden-Meyerhof pathway), glucose => pyruvate (M00001)
  NAD biosynthesis, aspartate => quinolinate => NAD (M00115)
  Pantothenate biosynthesis, valine/L-aspartate => pantothenate (M00119)
  Proline biosynthesis, glutamate => proline (M00015)
  Coenzyme A biosynthesis, pantothenate => CoA (M00120)
  Biotin biosynthesis, pimeloyl-ACP/CoA => biotin (M00123)
  Isoleucine biosynthesis, pyruvate => 2-oxobutanoate (M00535)
  Glycine cleavage system (M00621)
  F-type ATPase, prokaryotes and chloroplasts (M00157)
  Phosphate acetyltransferase-acetate kinase pathway, acetyl-CoA => acetate (M00579)
  Leucine biosynthesis, 2-oxoisovalerate => 2-oxoisocaproate (M00432)
  Fatty acid biosynthesis, elongation (M00083)
  Pyruvate oxidation, pyruvate => acetyl-CoA (M00307)
  Phosphatidylethanolamine (PE) biosynthesis, PA => PS => PE (M00093)
  CAM (Crassulacean acid metabolism), light (M00169)
  Arginine biosynthesis, ornithine => arginine (M00844)
  dTDP-L-Rha biosynthesis, Glc-1P => dTDP-L-Rha (M00793)
  Lipoic acid biosynthesis, plants and bacteria, octanoyl-ACP => dihydrolipoyl-E2/H (M00881)
  Menaquinone biosynthesis, futalosine pathway (M00930)
  GDP-DDmanHep biosynthesis, sedoheptulose-7P => GDP-DDmanHep (M01028)
  UDP-ManNAcA biosynthesis, UDP-GlcNAc => UDP-ManNAcA (M01014)
  GDP-Man biosynthesis, Fru-6P => GDP-Man (M01000)

Related pathways:
  Glycolysis / Gluconeogenesis; Citrate cycle (TCA cycle); Pentose phosphate pathway; Pentose and glucuronate interconversions; Fructose and mannose metabolism; Galactose metabolism; Ascorbate and aldarate metabolism; Fatty acid biosynthesis; Fatty acid degradation; Ubiquinone and other terpenoid-quinone biosynthesis; Oxidative phosphorylation; Arginine biosynthesis; Purine metabolism; Pyrimidine metabolism; Alanine, aspartate and glutamate metabolism; Glycine, serine and threonine metabolism; Monobactam biosynthesis; Cysteine and methionine metabolism; Valine, leucine and isoleucine degradation; Valine, leucine and isoleucine biosynthesis; Lysine biosynthesis; Lysine degradation; Penicillin and cephalosporin biosynthesis; Arginine and proline metabolism; Carbapenem biosynthesis; Histidine metabolism; Tyrosine metabolism; Phenylalanine metabolism; Benzoate degradation; Tryptophan metabolism; Phenylalanine, tyrosine and tryptophan biosynthesis; Novobiocin biosynthesis; beta-Alanine metabolism; Taurine and hypotaurine metabolism; Selenocompound metabolism; Cyanoamino acid metabolism; D-Amino acid metabolism; Glutathione metabolism; Starch and sucrose metabolism; Other glycan degradation; Amino sugar and nucleotide sugar metabolism; Streptomycin biosynthesis; Polyketide sugar unit biosynthesis; Acarbose and validamycin biosynthesis; Lipopolysaccharide biosynthesis; O-Antigen nucleotide sugar biosynthesis; O-Antigen repeat unit biosynthesis; Exopolysaccharide biosynthesis; Peptidoglycan biosynthesis; Teichoic acid biosynthesis; Glycerolipid metabolism; Inositol phosphate metabolism; Glycerophospholipid metabolism; Ether lipid metabolism; alpha-Linolenic acid metabolism; Sphingolipid metabolism; Pyruvate metabolism; Chloroalkane and chloroalkene degradation; Glyoxylate and dicarboxylate metabolism; Propanoate metabolism; Butanoate metabolism; C5-Branched dibasic acid metabolism; One carbon pool by folate; Methane metabolism; Carbon fixation by Calvin cycle; Other carbon fixation pathways; Thiamine metabolism; Riboflavin metabolism; Vitamin B6 metabolism; Nicotinate and nicotinamide metabolism; Pantothenate and CoA biosynthesis; Biotin metabolism; Lipoic acid metabolism; Folate biosynthesis; Porphyrin metabolism; Terpenoid backbone biosynthesis; Nitrogen metabolism; Sulfur metabolism; Degradation of flavonoids; Biosynthesis of various plant secondary metabolites
